Cardiolipin Biosynthesis CL(i-12:0/i-15:0/16:0/i-21:0) (PW597235)

Organism: Bos taurus
Category: Metabolic
Propagated by homology from PW412371

Description:
Cardiolipin (CL) is an important component of the inner mitochondrial membrane where it constitutes about 20% of the total lipid composition. It is essential for the optimal function of numerous enzymes that are involved in mitochondrial energy metabolism (Wikipedia). Cardiolipin biosynthesis occurs mainly in the mitochondria, but there also exists an alternative synthesis route for CDP-diacylglycerol that takes place in the endoplasmic reticulum. This second route may supplement this pathway. All membrane-localized enzymes are coloured dark green in the image. First, dihydroxyacetone phosphate (or glycerone phosphate) from glycolysis is used by the cytosolic enzyme glycerol-3-phosphate dehydrogenase [NAD(+)] to synthesize sn-glycerol 3-phosphate. Second, the mitochondrial outer membrane enzyme glycerol-3-phosphate acyltransferase esterifies an acyl-group to the sn-1 position of sn-glycerol 3-phosphate to form 1-acyl-sn-glycerol 3-phosphate (lysophosphatidic acid or LPA). Third, the enzyme 1-acyl-sn-glycerol-3-phosphate acyltransferase converts LPA into phosphatidic acid (PA or 1,2-diacyl-sn-glycerol 3-phosphate) by esterifying an acyl-group to the sn-2 position of the glycerol backbone. PA is then transferred to the inner mitochondrial membrane to continue cardiolipin synthesis. Fourth, magnesium-dependent phosphatidate cytidylyltransferase catalyzes the conversion of PA into CDP-diacylglycerol. Fifth, CDP-diacylglycerol--glycerol-3-phosphate 3-phosphatidyltransferase synthesizes phosphatidylglycerophosphate (PGP). Sixth, phosphatidylglycerophosphatase and protein-tyrosine phosphatase dephosphorylates PGP to form phosphatidylglycerol (PG). Last, cardiolipin synthase catalyzes the synthesis of cardiolipin by transferring a phosphatidyl group from a second CDP-diacylglycerol to PG. It requires a divalent metal cation cofactor.

Reactions among these elements:
1. Dihydroxyacetone phosphate + NADH => Glycerol 3-phosphate + NAD; catalysed by Glycerol-3-phosphate dehydrogenase [NAD(+)], cytoplasmic (GPD1)
2. Isododecanoyl-CoA + Glycerol 3-phosphate => Coenzyme A + LysoPA(i-12:0/0:0); catalysed by Glycerol-3-phosphate acyltransferase
3. LysoPA(i-12:0/0:0) + Isopentadecanoyl-CoA => PA(i-12:0/i-15:0) + Coenzyme A; catalysed by 1-Acyl-sn-glycerol-3-phosphate acyltransferase epsilon
4. Cytidine triphosphate + PA(i-12:0/i-15:0) => Pyrophosphate + CDP-DG(i-12:0/i-15:0); catalysed by Phosphatidate cytidylyltransferase 2
5. CDP-DG(i-12:0/i-15:0) + Glycerol 3-phosphate => PGP(i-12:0/i-15:0) + Cytidine monophosphate; catalysed by CDP-diacylglycerol--glycerol-3-phosphate 3-phosphatidyltransferase, mitochondrial

Proteins:
Glycerol-3-phosphate dehydrogenase [NAD(+)], cytoplasmic (GPD1, Q5EA88); Glycerol-3-phosphate dehydrogenase [NAD(+)], cytoplasmic (GPD1, Q2HJE6); Phosphatidate cytidylyltransferase 2 (CDS2, A0JNC1); CDP-diacylglycerol--glycerol-3-phosphate 3-phosphatidyltransferase, mitochondrial (PGS1, Q2KJ28); Glycerol-3-phosphate acyltransferase; 1-Acyl-sn-glycerol-3-phosphate acyltransferase epsilon; Phosphatidylglycerophosphatase and protein-tyrosine phosphatase 1; Cardiolipin synthase

Genes in the diagram:
GPAM, AGPAT4, PTPMT1, CRLS1

Metabolites:
CDP-DG(i-12:0/i-15:0); Coenzyme A; Cytidine monophosphate; Cytidine triphosphate; Dihydroxyacetone phosphate; Glycerol 3-phosphate; Hydrogen Ion; Isododecanoyl-CoA; Isopentadecanoyl-CoA; LysoPA(i-12:0/0:0); NAD; NADH; PA(i-12:0/i-15:0); PG(16:0/16:0); PGP(i-12:0/i-15:0); Phosphate; Pyrophosphate; Water